Anaplerotic Reactions in Pseudomonas alcaligenes NEB 585
Subsystem of EMBL GEMs Pseudomonas alcaligenes NEB 585, a genome-scale metabolic model of Pseudomonas alcaligenes NEB 585. It holds 6 reactions and 6 genes.
The model file names no subsystems; reactions are grouped by the subsystem or pathway that their identifiers have in BiGG, VMH, KEGG or MetaCyc, so a group may be only a fragment of its pathway.

- Isocitrate => Glyoxylate + Succinate in the cytosol. Isocitrate lyase (EC 4.1.3.1), encoded by WP_021700252.1.
- Acetyl-CoA + Glyoxylate + H2O => CoA + H+ + L-Malate in the cytosol. Malate synthase (EC 2.3.3.9), encoded by WP_061903152.1.
- L-Malate + NAD+ => CO2 + NADH + Pyruvate in the cytosol. Malic enzyme (NAD) (EC 1.1.1.39), encoded by WP_061903204.1.
- H2O + Diphosphate => H+ + 2 Phosphate in the cytosol. Inorganic diphosphatase (EC 3.6.1.1), encoded by WP_021701809.1.
- CO2 + H2O + Phosphoenolpyruvate => H+ + Oxaloacetate + Phosphate in the cytosol. Phosphoenolpyruvate carboxylase (EC 4.1.1.31), encoded by WP_061903601.1.
- ATP + Oxaloacetate => ADP + CO2 + Phosphoenolpyruvate in the cytosol. Phosphoenolpyruvate carboxykinase (EC 4.1.1.49), encoded by WP_021699020.1.